Inositol phosphate metabolism in Leuconostoc mesenteroides ERR2221167
Subsystem of AGORA2 Leuconostoc mesenteroides ERR2221167, a genome-scale metabolic model of Leuconostoc mesenteroides ERR2221167, version 2.01. It holds 3 reactions and 1 gene.
Reactions are grouped by the subsystem they have in other AGORA2 strains.

1. Myo-Inositol 1-Phosphatase (MI1PP), EC 3.1.3.25
   H2O + 1D-myo-inositol 1-phosphate(2-) => myo-inositol + phosphate  (cytoplasm)
   Genes: ERR2221167.contigs.RAST.CDS.1970

2. Myo-Inositol 3-Phosphatase (MI3PP), EC 3.1.3.25
   H2O + 1D-myo-inositol 3-phosphate(2-) => myo-inositol + phosphate  (cytoplasm)
   Genes: ERR2221167.contigs.RAST.CDS.1970

3. Myo-Inositol 4-Phosphatase (MI4PP), EC 3.1.3.25
   H2O + 1D-myo-inositol 4-phosphate(2-) => myo-inositol + phosphate  (cytoplasm)
   Genes: ERR2221167.contigs.RAST.CDS.1970